One subsystem of SRR22360842_bin.8 (ParkinsonLab/Chicken_microbiome), a genome-scale metabolic model of an organism or community that the file does not name: 15 reactions and 2 genes.

reaction | equation | compartment | EC | gene rule | PMID
Adenosine:phosphate alpha-D-ribosyltransferase | Phosphate + Adenosine <=> Adenine + Ribose 1-phosphate | cytosol | 2.4.2.1 | k141_13655_873_1562 | -
Deoxyadenosine:orthophosphate ribosyltransferase | Phosphate + Deoxyadenosine <=> Adenine + deoxyribose-1-phosphate | cytosol | 2.4.2.1 | k141_13655_873_1562 | -
Deoxyguanosine:orthophosphate ribosyltransferase | Phosphate + Deoxyguanosine <=> Guanine + deoxyribose-1-phosphate | cytosol | 2.4.2.1 | k141_13655_873_1562 | -
guanosine:phosphate alpha-D-ribosyltransferase | Phosphate + Guanosine <=> Ribose 1-phosphate + Guanine | cytosol | 2.4.2.1 | k141_13655_873_1562 | -
inosine:phosphate alpha-D-ribosyltransferase | Phosphate + Inosine <=> Ribose 1-phosphate + HYXN | cytosol | 2.4.2.1 | k141_13655_873_1562 | -
Deoxyinosine:orthophosphate ribosyltransferase | Phosphate + Deoxyinosine <=> HYXN + deoxyribose-1-phosphate | cytosol | 2.4.2.1 | k141_13655_873_1562 | -
deoxyuridine:orthophosphate 2-deoxy-D-ribosyltransferase | Phosphate + Deoxyuridine <=> deoxyribose-1-phosphate + Uracil | cytosol | 2.4.2.1 | k141_13655_873_1562 | -
purine-nucleoside:phosphate ribosyltransferase | Phosphate + Nebularine <=> Ribose 1-phosphate + Purine | cytosol | 2.4.2.1 | k141_13655_873_1562 | -
1,2-Ethanediol:NAD+ oxidoreductase | NAD + 1,2-Ethanediol <=> H+ + NADH + Glycolaldehyde | cytosol | 1.1.1.77 | k141_39189_8090_6960 | -
Propane-1,2-diol:NAD+ oxidoreductase | NAD + 1,2-Propanediol <=> H+ + NADH + L-Lactaldehyde | cytosol | 1.1.1.77 | k141_39189_8090_6960 | -
(S)-Propane-1,2-diol:NAD+ oxidoreductase | NAD + (2S)-propane-1,2-diol <=> H+ + NADH + L-Lactaldehyde | cytosol | 1.1.1.77 | k141_39189_8090_6960 | -
N-Ribosylnicotinamide:orthophosphate ribosyltransferase | Phosphate + N-Ribosylnicotinamide => H+ + Ribose 1-phosphate + Nicotinamide | cytosol | 2.4.2.1 | k141_13655_873_1562 | -
Nicotinate D-ribonucleoside:orthophosphate ribosyltransferase | Phosphate + Nicotinate D-ribonucleoside => H+ + Ribose 1-phosphate + Niacin | cytosol | 2.4.2.1 | k141_13655_873_1562 | -
Xanthosine:orthophosphate ribosyltransferase | Phosphate + Xanthosine => Ribose 1-phosphate + XAN | cytosol | 2.4.2.1 | k141_13655_873_1562 | -
(R)-Propane-1,2-diol:NAD+ oxidoreductase | NAD + (R)-1,2-Propanediol <=> H+ + NADH + D-Lactaldehyde | cytosol | 1.1.1.77 | k141_39189_8090_6960 | -

Subsystem: PWY-8440